Nucleotide salvage pathway in Streptococcus pneumoniae GA11304
Subsystem of AGORA2 Streptococcus pneumoniae GA11304, a genome-scale metabolic model of Streptococcus pneumoniae GA11304, version 2.01. It holds 4 reactions and 4 genes.

- Adenine + 5-Phospho-alpha-D-ribose 1-diphosphate -> AMP + Diphosphate in the cytosol. Adenine Phosphoribosyltransferase (EC 2.4.2.7, 2.4.2.8), encoded by SPAR22_RS11170. Rhea 16612; KEGG R00190; MetaNetX MNXR95482.
- Guanine + 5-Phospho-alpha-D-ribose 1-diphosphate -> GMP + Diphosphate in the cytosol. Guanine Phosphoribosyltransferase (EC 2.4.2.22, 2.4.2.7, 2.4.2.8), encoded by SPAR22_RS14630. Rhea 25427; KEGG R01229; MetaNetX MNXR100409.
- Hypoxanthine + 5-Phospho-alpha-D-ribose 1-diphosphate -> IMP + Diphosphate in the cytosol. Hypoxanthine Phosphoribosyltransferase (Hypoxanthine) (EC 2.4.2.8), encoded by SPAR22_RS14630. Rhea 17976; KEGG R01132; MetaNetX MNXR100752.
- 5-Phospho-alpha-D-ribose 1-diphosphate + uracil -> Diphosphate + UMP in the cytosol. uracil phosphoribosyltransferase (EC 2.4.2.9), encoded by (SPAR22_RS09125 or SPAR22_RS06810) and SPAR22_RS06810. KEGG R00966; MetaNetX MNXR105142.

Genes: SPAR22_RS11170, SPAR22_RS14630, SPAR22_RS09125, SPAR22_RS06810